acyl-[acyl-carrier protein] thioesterase pathway in an organism or community that the file does not name
Subsystem of L_lactis_3A (DriesClose/Validation-PaRMMoSaHN), a genome-scale metabolic model of an organism or community that the file does not name. It holds 6 reactions and 3 genes.

- H2O + Dodecanoyl-ACP → H+ + ACP + ddca in the cytosol. Dodecanoyl-[acyl-carrier-protein] hydrolase (EC 3.1.2.21), encoded by EABAIN_04460 or EABAIN_04575 or EABAIN_13095.
- H2O + Decanoyl-ACP → H+ + ACP + Decanoate in the cytosol. fatty-acyl-ACP hydrolase (EC 3.1.2.14), no gene assigned.
- H2O + Myristoyl-ACP → H+ + ACP + Myristic acid in the cytosol. fatty-acyl-ACP hydrolase (EC 3.1.2.14), no gene assigned.
- H2O + Octanoyl-ACP → H+ + ACP + octanoate in the cytosol. fatty-acyl-ACP hydrolase (EC 3.1.2.14), no gene assigned.
- H2O + Octadecanoyl-ACP → H+ + ACP + ocdca in the cytosol. fatty-acyl-ACP hydrolase (EC 3.1.2.14), no gene assigned.
- H2O + Stearoyl-[acyl-carrier protein] → H+ + ACP + ocdca in the cytosol. RXN-9548 (EC 3.1.2.14), no gene assigned.